EMBL GEMs Paenibacillus daejeonensis DSM 15491: Reactions with no subsystem
Organism: Paenibacillus daejeonensis DSM 15491
17 reactions and 13 genes.

1. Alcohol dehydrogenase (ethanol, NADP) (ALCD2yi), EC 1.1.1.71
   Acetaldehyde + H+ + NADPH → Ethanol + NADP+  (cytosol)
   Genes: WP_020617433.1

2. Glutathione peroxidase (GTHPe_1)
   Oxidized glutathione + 2 H2O ⇌ 2 Reduced glutathione + Hydrogen peroxide  (extracellular space)
   Genes: WP_020620241.1

3. IMP cyclohydrolase (ICH), EC 3.5.4.10
   5-Formamido-1-(5-phospho-D-ribosyl)imidazole-4-carboxamide → H2O + IMP  (cytosol)
   Genes: WP_020619100.1

4. Acetohydroxy acid isomeroreductase (KARA1i), EC 1.1.1.86
   (S)-2-Acetolactate + H+ + NADPH → (R)-2,3-Dihydroxy-3-methylbutanoate + NADP+  (cytosol)
   Genes: WP_020617651.1

5. 3-ketoacyl-CoA thiolase (KAT5), EC 2.3.1.9
   3-Oxododecanoyl-CoA + CoA → Acetyl-CoA + Decanoyl-CoA (n-C10:0CoA)  (cytosol)

6. Methylmalonate semialdehyde dehydrogenase (MMSAD1_1)
   CoA + NAD+ + 2R 2 Methyl 3 oxopropanoate → CO2 + NADH + Propanoyl-CoA  (cytosol)
   Genes: WP_020617005.1

7. Nicotinate phosphoribosyltransferase (NCTPPRT)
   Nicotinate D-ribonucleotide + Diphosphate ⇌ H+ + Nicotinate + 5-Phospho-alpha-D-ribose 1-diphosphate  (cytosol)
   Genes: WP_020620776.1

8. OP4ENH3, EC 4.2.1.80
   H2O + 2-Oxopent-4-enoate → 4-Hydroxy-2-oxopentanoate  (cytosol)

9. Phosphoglycerate kinase (PGK_1)
   3-Phospho-D-glyceroyl phosphate + ADP ⇌ 3-Phospho-D-glycerate + ATP  (cytosol)
   Genes: WP_020621087.1

10. Phosphoglycerate mutase (PGM_1), EC 5.4.2.12
   3-Phospho-D-glycerate ⇌ D-Glycerate 2-phosphate  (cytosol)
   Genes: WP_020618655.1 or WP_020621089.1

11. SCYSSL (SCYSSL_1)
   2 Reduced glutathione + S-Sulfo-L-cysteine ⇌ L-Cysteine + Oxidized glutathione + H+ + Sulfite  (cytosol)

12. Cysteine lyase (nadph) (CYSLY3)
   L-Cysteine + H+ + NADPH → L-Alanine + Hydrogen sulfide + NADP+  (cytosol)
   Genes: WP_020620990.1

13. Biomass reaction (Growth)
   0.000215957 10-Formyltetrahydrofolate + 0.497466 L-Alanine + 0.000215957 S-Adenosyl-L-methionine + 0.286451 L-Arginine + 0.233442 L-Asparagine + 0.233442 L-Aspartate + 52.4155 ATP + 0.00504062 Calcium + 0.00504062 Chloride + 0.000557809 CoA + 9.68419e-05 Co2+ + 0.129292 CTP + 0.000686609 Cu2+ + 0.0886878 L-Cysteine + 0.0253397 DATP + 0.0261638 DCTP + 0.0261638 DGTP + 0.0253397 DTTP + 0.000215957 FAD + 0.00650293 Fe2+ + 0.00756142 Fe3+ + 0.254849 L-Glutamine + 0.254849 L-Glutamate + 0.59329 Glycine + 0.208303 GTP + 47.0666 H2O + 0.0917461 L-Histidine + 0.281354 L-Isoleucine + 0.189029 Potassium + 0.436303 L-Leucine + 0.332324 L-Lysine + 0.148832 L-Methionine + 0.00840103 Magnesium + 0.000215957 5,10-Methylenetetrahydrofolate + 0.000669178 Mn2+ + 9.68419e-05 Menaquinol 8 + 0.00177318 NAD+ + 0.000432883 NADP+ + 0.179414 L-Phenylalanine + 0.214074 L-Proline + 0.000215957 Pyridoxal 5'-phosphate + 0.000215957 Riboflavin + 0.208977 L-Serine + 0.004201 Sulfate + 0.000215957 5,6,7,8-Tetrahydrofolate + 0.000215957 Thiamine diphosphate + 0.245675 L-Threonine + 0.0550478 L-Tryptophan + 0.133541 L-Tyrosine + 0.0968419 Undecaprenyl-diphospho-N-acetylmuramoyl-(N-acetylglucosamine)-L-ala-D-glu-meso-2,6-diaminopimeloyl-D-ala-D-ala + 0.139553 UTP + 0.409798 L-Valine + 0.000330231 Zinc → 52.2462 ADP + 52.2462 H+ + 52.242 Phosphate + 0.749462 Diphosphate  (cytosol)

14. O succinylhomoserine lyase  L cysteine (SHSL1_1)
   L-Cysteine + O-Succinyl-L-homoserine → H+ + Succinate + L Cystathionine  (cytosol)
   Genes: WP_020616024.1

15. Cystathionine g lyase (CYSTGL_1)
   H2O + L Cystathionine → 2-Oxobutanoate + L-Cysteine + Ammonium  (cytosol)
   Genes: WP_020616024.1

16. Cysteine transaminase irreversible (CYSTAi), EC 2.6.1.3
   L-Glutamate + Mercaptopyruvate → 2-Oxoglutarate + L-Cysteine  (cytosol)
   Genes: WP_020616001.1

17. LL-diaminopimelate aminotransferase (DAPNH4T), EC 2.6.1.83
   LL-2,6-Diaminoheptanedioate + 2-Oxoglutarate → L-Glutamate + H+ + H2O + 2,3,4,5-Tetrahydrodipicolinate  (cytosol)
   Genes: WP_020615558.1